Rubisco shunt in an organism or community that the file does not name
Subsystem of Generated by homology with MetaCyc database (JunGeng/Microbiota-D3), a genome-scale metabolic model of an organism or community that the file does not name. It holds 7 reactions and 19 genes.

1. 2,3-bisphosphoglycerate-independent phosphoglycerate mutase;2,3-bisphosphoglycerate-dependent phosphoglycerate mutase;cofactor-independent phosphoglycerate mutase (3PGAREARR-RXN), EC 5.4.2.12
   2-phospho-D-glycerate <=> 3-phospho-D-glycerate  (system)
   Genes: WP_002569861.1 or WP_002574027.1 or WP_002574364.1

2. enolase;phosphoglycerate enolase;phosphopyruvate hydratase (2PGADEHYDRAT-RXN), EC 4.2.1.11
   2-phospho-D-glycerate <=> phosphoenolpyruvate + H2O  (system)
   Genes: WP_002575625.1

3. pyruvate kinase (PEPDEPHOS-RXN), EC 2.7.1.40
   ADP + phosphoenolpyruvate + H+ => ATP + pyruvate  (system)
   Genes: WP_002567945.1

4. transketolase;D-fructose 6-phosphate:D-glyceraldehyde-3-phosphate glycolaldehydetransferase (2TRANSKETO-RXN), EC 2.2.1.1
   D-erythrose 4-phosphate + D-xylulose 5-phosphate <=> beta-D-fructofuranose 6-phosphate + D-glyceraldehyde 3-phosphate  (system)
   Genes: WP_002574201.1 or WP_002575807.1 or WP_002575814.1 or WP_002576130.1 or WP_002577102.1 or WP_002577704.1 or WP_002578030.1

5. transketolase;sedoheptulose-7-phosphate:D-glyceraldehyde-3-phosphate glycoaldehyde transferase (1TRANSKETO-RXN), EC 2.2.1.1
   Sedoheptulose7-phosphate + D-glyceraldehyde 3-phosphate <=> ribose-5-phosphate + D-xylulose 5-phosphate  (system)
   Genes: WP_002574201.1 or WP_002575807.1 or WP_002575814.1 or WP_002576130.1 or WP_002577102.1 or WP_002577704.1 or WP_002578030.1

6. ribose-5-phosphate isomerase;ribose-5-phosphate isomerase A;ribose 5-phosphate isomerase (RIB5PISOM-RXN), EC 5.3.1.6
   ribose-5-phosphate <=> D-ribulose 5-phosphate  (system)
   Genes: WP_002576305.1 or WP_002576822.1 or WP_002577096.1 or WP_002577342.1

7. ribulose-phosphate 3-epimerase;ribulose phosphate 3-epimerase;pentose-5-phosphate 3-epimerase (RIBULP3EPIM-RXN), EC 5.1.3.1
   D-ribulose 5-phosphate <=> D-xylulose 5-phosphate  (system)
   Genes: WP_002574297.1 or WP_002574887.1 or WP_002577827.1

Genes: WP_002569861.1, WP_002574027.1, WP_002574364.1, WP_002574201.1, WP_002575807.1, WP_002575814.1, WP_002576130.1, WP_002577102.1, WP_002577704.1, WP_002578030.1, WP_002575625.1, WP_002574297.1, WP_002574887.1, WP_002577827.1, WP_002576305.1, WP_002576822.1, WP_002577096.1, WP_002577342.1, WP_002567945.1